The Consensus Genome-Scale Metabolic Model of Yeast (hongzhonglu/digital_cell_course): Glycerolipid metabolism (part 2 of 2)
Organism: Saccharomyces cerevisiae S288C
147 reactions and 25 genes.

71. TAG lipase (1-18:0, 2-16:1, 3-18:0), lipid particle, EC 3.1.1.-, 3.1.1.3
   triglyceride (1-18:0, 2-16:1, 3-18:0) + H2O -> H+ + stearate + diglyceride (1-18:0, 2-16:1)  (lipid particle)
   Genes: LDH1 or TGL4 or TGL3 or TGL5
   Evidence: PMID 22345606

72. TAG lipase (1-18:0, 2-16:1, 3-18:1), lipid particle, EC 3.1.1.-, 3.1.1.3
   triglyceride (1-18:0, 2-16:1, 3-18:1) + H2O -> H+ + oleate + diglyceride (1-18:0, 2-16:1)  (lipid particle)
   Genes: LDH1 or TGL4 or TGL3 or TGL5
   Evidence: PMID 22345606

73. TAG lipase (1-18:1, 2-16:1, 3-16:0), lipid particle, EC 3.1.1.-, 3.1.1.3
   triglyceride (1-18:1, 2-16:1, 3-16:0) + H2O -> H+ + palmitate + diglyceride (1-18:1, 2-16:1)  (lipid particle)
   Genes: LDH1 or TGL4 or TGL3 or TGL5
   Evidence: PMID 22345606

74. TAG lipase (1-18:1, 2-16:1, 3-16:1), lipid particle, EC 3.1.1.-, 3.1.1.3
   triglyceride (1-18:1, 2-16:1, 3-16:1) + H2O -> H+ + palmitoleate + diglyceride (1-18:1, 2-16:1)  (lipid particle)
   Genes: LDH1 or TGL4 or TGL3 or TGL5
   Evidence: PMID 22345606

75. TAG lipase (1-18:1, 2-16:1, 3-18:0), lipid particle, EC 3.1.1.-, 3.1.1.3
   triglyceride (1-18:1, 2-16:1, 3-18:0) + H2O -> H+ + stearate + diglyceride (1-18:1, 2-16:1)  (lipid particle)
   Genes: LDH1 or TGL4 or TGL3 or TGL5
   Evidence: PMID 22345606

76. TAG lipase (1-18:1, 2-16:1, 3-18:1), lipid particle, EC 3.1.1.-, 3.1.1.3
   triglyceride (1-18:1, 2-16:1, 3-18:1) + H2O -> H+ + oleate + diglyceride (1-18:1, 2-16:1)  (lipid particle)
   Genes: LDH1 or TGL4 or TGL3 or TGL5
   Evidence: PMID 22345606

77. TAG lipase (1-16:0, 2-18:1, 3-16:0), lipid particle, EC 3.1.1.-, 3.1.1.3
   triglyceride (1-16:0, 2-18:1, 3-16:0) + H2O -> H+ + palmitate + diglyceride (1-16:0, 2-18:1)  (lipid particle)
   Genes: LDH1 or TGL4 or TGL3 or TGL5
   Evidence: PMID 22345606

78. TAG lipase (1-16:0, 2-18:1, 3-16:1), lipid particle, EC 3.1.1.-, 3.1.1.3
   triglyceride (1-16:0, 2-18:1, 3-16:1) + H2O -> H+ + palmitoleate + diglyceride (1-16:0, 2-18:1)  (lipid particle)
   Genes: LDH1 or TGL4 or TGL3 or TGL5
   Evidence: PMID 22345606

79. TAG lipase (1-16:0, 2-18:1, 3-18:0), lipid particle, EC 3.1.1.-, 3.1.1.3
   triglyceride (1-16:0, 2-18:1, 3-18:0) + H2O -> H+ + stearate + diglyceride (1-16:0, 2-18:1)  (lipid particle)
   Genes: LDH1 or TGL4 or TGL3 or TGL5
   Evidence: PMID 22345606

80. TAG lipase (1-16:0, 2-18:1, 3-18:1), lipid particle, EC 3.1.1.-, 3.1.1.3
   triglyceride (1-16:0, 2-18:1, 3-18:1) + H2O -> H+ + oleate + diglyceride (1-16:0, 2-18:1)  (lipid particle)
   Genes: LDH1 or TGL4 or TGL3 or TGL5
   Evidence: PMID 22345606

81. TAG lipase (1-16:1, 2-18:1, 3-16:0), lipid particle, EC 3.1.1.-, 3.1.1.3
   triglyceride (1-16:1, 2-18:1, 3-16:0) + H2O -> H+ + palmitate + diglyceride (1-16:1, 2-18:1)  (lipid particle)
   Genes: LDH1 or TGL4 or TGL3 or TGL5
   Evidence: PMID 22345606

82. TAG lipase (1-16:1, 2-18:1, 3-16:1), lipid particle, EC 3.1.1.-, 3.1.1.3
   triglyceride (1-16:1, 2-18:1, 3-16:1) + H2O -> H+ + palmitoleate + diglyceride (1-16:1, 2-18:1)  (lipid particle)
   Genes: LDH1 or TGL4 or TGL3 or TGL5
   Evidence: PMID 22345606

83. TAG lipase (1-16:1, 2-18:1, 3-18:0), lipid particle, EC 3.1.1.-, 3.1.1.3
   triglyceride (1-16:1, 2-18:1, 3-18:0) + H2O -> H+ + stearate + diglyceride (1-16:1, 2-18:1)  (lipid particle)
   Genes: LDH1 or TGL4 or TGL3 or TGL5
   Evidence: PMID 22345606

84. TAG lipase (1-16:1, 2-18:1, 3-18:1), lipid particle, EC 3.1.1.-, 3.1.1.3
   triglyceride (1-16:1, 2-18:1, 3-18:1) + H2O -> H+ + oleate + diglyceride (1-16:1, 2-18:1)  (lipid particle)
   Genes: LDH1 or TGL4 or TGL3 or TGL5
   Evidence: PMID 22345606

85. TAG lipase (1-18:0, 2-18:1, 3-16:0), lipid particle, EC 3.1.1.-, 3.1.1.3
   triglyceride (1-18:0, 2-18:1, 3-16:0) + H2O -> H+ + palmitate + diglyceride (1-18:0, 2-18:1)  (lipid particle)
   Genes: LDH1 or TGL4 or TGL3 or TGL5
   Evidence: PMID 22345606

86. TAG lipase (1-18:0, 2-18:1, 3-16:1), lipid particle, EC 3.1.1.-, 3.1.1.3
   triglyceride (1-18:0, 2-18:1, 3-16:1) + H2O -> H+ + palmitoleate + diglyceride (1-18:0, 2-18:1)  (lipid particle)
   Genes: LDH1 or TGL4 or TGL3 or TGL5
   Evidence: PMID 22345606

87. TAG lipase (1-18:0, 2-18:1, 3-18:0), lipid particle, EC 3.1.1.-, 3.1.1.3
   triglyceride (1-18:0, 2-18:1, 3-18:0) + H2O -> H+ + stearate + diglyceride (1-18:0, 2-18:1)  (lipid particle)
   Genes: LDH1 or TGL4 or TGL3 or TGL5
   Evidence: PMID 22345606

88. TAG lipase (1-18:0, 2-18:1, 3-18:1), lipid particle, EC 3.1.1.-, 3.1.1.3
   triglyceride (1-18:0, 2-18:1, 3-18:1) + H2O -> H+ + oleate + diglyceride (1-18:0, 2-18:1)  (lipid particle)
   Genes: LDH1 or TGL4 or TGL3 or TGL5
   Evidence: PMID 22345606

89. TAG lipase (1-18:1, 2-18:1, 3-16:0), lipid particle, EC 3.1.1.-, 3.1.1.3
   triglyceride (1-18:1, 2-18:1, 3-16:0) + H2O -> H+ + palmitate + diglyceride (1-18:1, 2-18:1)  (lipid particle)
   Genes: LDH1 or TGL4 or TGL3 or TGL5
   Evidence: PMID 22345606

90. TAG lipase (1-18:1, 2-18:1, 3-16:1), lipid particle, EC 3.1.1.-, 3.1.1.3
   triglyceride (1-18:1, 2-18:1, 3-16:1) + H2O -> H+ + palmitoleate + diglyceride (1-18:1, 2-18:1)  (lipid particle)
   Genes: LDH1 or TGL4 or TGL3 or TGL5
   Evidence: PMID 22345606

91. TAG lipase (1-18:1, 2-18:1, 3-18:0), lipid particle, EC 3.1.1.-, 3.1.1.3
   triglyceride (1-18:1, 2-18:1, 3-18:0) + H2O -> H+ + stearate + diglyceride (1-18:1, 2-18:1)  (lipid particle)
   Genes: LDH1 or TGL4 or TGL3 or TGL5
   Evidence: PMID 22345606

92. TAG lipase (1-18:1, 2-18:1, 3-18:1), lipid particle, EC 3.1.1.-, 3.1.1.3
   triglyceride (1-18:1, 2-18:1, 3-18:1) + H2O -> H+ + oleate + diglyceride (1-18:1, 2-18:1)  (lipid particle)
   Genes: LDH1 or TGL4 or TGL3 or TGL5
   Evidence: PMID 22345606

93. MAG lipase (1-16:0), lipid particle, EC 3.1.1.23
   H2O + 1-monoglyceride (16:0) -> H+ + palmitate + glycerol  (lipid particle)
   Genes: YJU3
   Evidence: PMID 22345606

94. MAG lipase (1-18:0), lipid particle, EC 3.1.1.23
   H2O + 1-monoglyceride (18:0) -> H+ + stearate + glycerol  (lipid particle)
   Genes: YJU3
   Evidence: PMID 22345606

95. MAG lipase (1-18:1), lipid particle, EC 3.1.1.23
   H2O + 1-monoglyceride (18:1) -> H+ + oleate + glycerol  (lipid particle)
   Genes: YJU3
   Evidence: PMID 22345606

96. PC phospholipase A2 (1-16:0, 2-16:1), lipid particle, EC 3.1.1.3
   H2O + phosphatidylcholine (1-16:0, 2-16:1) -> H+ + palmitoleate + 1-acylglycerophosphocholine (16:0)  (lipid particle)
   Genes: TGL4
   Evidence: PMID 22345606

97. PC phospholipase A2 (1-16:1, 2-16:1), lipid particle, EC 3.1.1.3
   H2O + phosphatidylcholine (1-16:1, 2-16:1) -> H+ + palmitoleate + 1-acylglycerophosphocholine (16:1)  (lipid particle)
   Genes: TGL4
   Evidence: PMID 22345606

98. PC phospholipase A2 (1-18:0, 2-16:1), lipid particle, EC 3.1.1.3
   H2O + phosphatidylcholine (1-18:0, 2-16:1) -> H+ + palmitoleate + 1-acylglycerophosphocholine (18:0)  (lipid particle)
   Genes: TGL4
   Evidence: PMID 22345606

99. PC phospholipase A2 (1-18:1, 2-16:1), lipid particle, EC 3.1.1.3
   H2O + phosphatidylcholine (1-18:1, 2-16:1) -> H+ + palmitoleate + 1-acylglycerophosphocholine (18:1)  (lipid particle)
   Genes: TGL4
   Evidence: PMID 22345606

100. PC phospholipase A2 (1-16:0, 2-18:1), lipid particle, EC 3.1.1.3
   H2O + phosphatidylcholine (1-16:0, 2-18:1) -> H+ + oleate + 1-acylglycerophosphocholine (16:0)  (lipid particle)
   Genes: TGL4
   Evidence: PMID 22345606

101. PC phospholipase A2 (1-16:1, 2-18:1), lipid particle, EC 3.1.1.3
   H2O + phosphatidylcholine (1-16:1, 2-18:1) -> H+ + oleate + 1-acylglycerophosphocholine (16:1)  (lipid particle)
   Genes: TGL4
   Evidence: PMID 22345606

102. PC phospholipase A2 (1-18:0, 2-18:1), lipid particle, EC 3.1.1.3
   H2O + phosphatidylcholine (1-18:0, 2-18:1) -> H+ + oleate + 1-acylglycerophosphocholine (18:0)  (lipid particle)
   Genes: TGL4
   Evidence: PMID 22345606

103. PC phospholipase A2 (1-18:1, 2-18:1), lipid particle, EC 3.1.1.3
   H2O + phosphatidylcholine (1-18:1, 2-18:1) -> H+ + oleate + 1-acylglycerophosphocholine (18:1)  (lipid particle)
   Genes: TGL4
   Evidence: PMID 22345606

104. PE phospholipase A2 (1-16:0, 2-16:1), lipid particle, EC 3.1.1.3
   H2O + phosphatidylethanolamine (1-16:0, 2-16:1) -> H+ + palmitoleate + 1-acylglycerophosphoethanolamine (16:0)  (lipid particle)
   Genes: TGL4
   Evidence: PMID 22345606

105. PE phospholipase A2 (1-16:1, 2-16:1), lipid particle, EC 3.1.1.3
   H2O + phosphatidylethanolamine (1-16:1, 2-16:1) -> H+ + palmitoleate + 1-acylglycerophosphoethanolamine (16:1)  (lipid particle)
   Genes: TGL4
   Evidence: PMID 22345606

106. PE phospholipase A2 (1-18:0, 2-16:1), lipid particle, EC 3.1.1.3
   H2O + phosphatidylethanolamine (1-18:0, 2-16:1) -> H+ + palmitoleate + 1-acylglycerophosphoethanolamine (18:0)  (lipid particle)
   Genes: TGL4
   Evidence: PMID 22345606

107. PE phospholipase A2 (1-18:1, 2-16:1), lipid particle, EC 3.1.1.3
   H2O + phosphatidylethanolamine (1-18:1, 2-16:1) -> H+ + palmitoleate + 1-acylglycerophosphoethanolamine (18:1)  (lipid particle)
   Genes: TGL4
   Evidence: PMID 22345606

108. PE phospholipase A2 (1-16:0, 2-18:1), lipid particle, EC 3.1.1.3
   H2O + phosphatidylethanolamine (1-16:0, 2-18:1) -> H+ + oleate + 1-acylglycerophosphoethanolamine (16:0)  (lipid particle)
   Genes: TGL4
   Evidence: PMID 22345606

109. PE phospholipase A2 (1-16:1, 2-18:1), lipid particle, EC 3.1.1.3
   H2O + phosphatidylethanolamine (1-16:1, 2-18:1) -> H+ + oleate + 1-acylglycerophosphoethanolamine (16:1)  (lipid particle)
   Genes: TGL4
   Evidence: PMID 22345606

110. PE phospholipase A2 (1-18:0, 2-18:1), lipid particle, EC 3.1.1.3
   H2O + phosphatidylethanolamine (1-18:0, 2-18:1) -> H+ + oleate + 1-acylglycerophosphoethanolamine (18:0)  (lipid particle)
   Genes: TGL4
   Evidence: PMID 22345606

111. PE phospholipase A2 (1-18:1, 2-18:1), lipid particle, EC 3.1.1.3
   H2O + phosphatidylethanolamine (1-18:1, 2-18:1) -> H+ + oleate + 1-acylglycerophosphoethanolamine (18:1)  (lipid particle)
   Genes: TGL4
   Evidence: PMID 22345606

112. PA kinase (1-16:0, 2-16:1), Golgi membrane
   phosphatidate (1-16:0, 2-16:1) + H+ + ATP <-> ADP + 1,2-diacylglycerol 3-diphosphate (1-16:0, 2-16:1)  (Golgi membrane)
   Note: model.S(1640,2934) curated (PR #222)

113. PA kinase (1-16:1, 2-16:1), Golgi membrane
   phosphatidate (1-16:1, 2-16:1) + H+ + ATP <-> ADP + 1,2-diacylglycerol 3-diphosphate (1-16:1, 2-16:1)  (Golgi membrane)
   Note: model.S(1640,2935) curated (PR #222)

114. PA kinase (1-18:0, 2-16:1), Golgi membrane
   phosphatidate (1-18:0, 2-16:1) + H+ + ATP <-> ADP + 1,2-diacylglycerol 3-diphosphate (1-18:0, 2-16:1)  (Golgi membrane)
   Note: model.S(1640,2936) curated (PR #222)

115. PA kinase (1-18:1, 2-16:1), Golgi membrane
   phosphatidate (1-18:1, 2-16:1) + H+ + ATP <-> ADP + 1,2-diacylglycerol 3-diphosphate (1-18:1, 2-16:1)  (Golgi membrane)
   Note: model.S(1640,2937) curated (PR #222)

116. PA kinase (1-16:0, 2-18:1), Golgi membrane
   phosphatidate (1-16:0, 2-18:1) + H+ + ATP <-> ADP + 1,2-diacylglycerol 3-diphosphate (1-16:0, 2-18:1)  (Golgi membrane)
   Note: model.S(1640,2938) curated (PR #222)

117. PA kinase (1-16:1, 2-18:1), Golgi membrane
   phosphatidate (1-16:1, 2-18:1) + H+ + ATP <-> ADP + 1,2-diacylglycerol 3-diphosphate (1-16:1, 2-18:1)  (Golgi membrane)
   Note: model.S(1640,2939) curated (PR #222)

118. PA kinase (1-18:0, 2-18:1), Golgi membrane
   phosphatidate (1-18:0, 2-18:1) + H+ + ATP <-> ADP + 1,2-diacylglycerol 3-diphosphate (1-18:0, 2-18:1)  (Golgi membrane)
   Note: model.S(1640,2940) curated (PR #222)

119. PA kinase (1-18:1, 2-18:1), Golgi membrane
   phosphatidate (1-18:1, 2-18:1) + H+ + ATP <-> ADP + 1,2-diacylglycerol 3-diphosphate (1-18:1, 2-18:1)  (Golgi membrane)
   Note: model.S(1640,2941) curated (PR #222)

120. acyl-CoA:sn-glycerol-3-phosphate 1-O-acyltransferase, EC 2.3.1.51
   Acyl-CoA + 1-acyl-sn-glycerol 3-phosphate <-> CoA + 1,2-diacyl-sn-glycerol 3-phosphate  (endoplasmic reticulum)
   Genes: ICT1 or LOA1
   KEGG R00851; MetaNetX MNXR106715
   Note: added after new annotation (PR #142)

121. D-Glyceraldehyde:NAD+ oxidoreductase, EC 1.2.1.3
   D-glyceraldehyde + H2O + NAD <-> 2 H+ + NADH + D-Glycerate  (cytoplasm)
   Genes: HFD1
   KEGG R01752; MetaNetX MNXR100310
   Note: added after new annotation (PR #142)

122. Glycerol-2-phosphate phosphohydrolase, EC 3.1.3.19
   H2O + glycerol 2-phosphate(2-) -> glycerol + phosphate  (cytoplasm)
   KEGG R01043; MetaNetX MNXR99852
   Note: added after the Biolog update (PR #149); rhea:13105;glycerol 2-phosphate(2-)_P Source

123. glycerol-1-phosphate phosphohydrolase
   H2O + glycerol 1-phosphate -> glycerol + phosphate  (cytoplasm)
   Genes: GPP1 or GPP2
   KEGG R08658; MetaNetX MNXR112173
   Note: added after the Biolog update (PR #149); glycerol 1-phosphate_P Source

124. PA phosphatase (1-16:0, 2-16:1), vacuolar membrane, EC 3.1.3.4, 3.1.3.81
   phosphatidate (1-16:0, 2-16:1) + H2O -> phosphate + diglyceride (1-16:0, 2-16:1) + 2 H+  (vacuolar membrane)
   Genes: DPP1
   Evidence: PMID 22345606
   Note: model.S(1658,1044) curated (PR #222)

125. PA phosphatase (1-16:0, 2-18:1), vacuolar membrane, EC 3.1.3.4, 3.1.3.81
   H2O + phosphatidate (1-16:0, 2-18:1) -> phosphate + diglyceride (1-16:0, 2-18:1) + 2 H+  (vacuolar membrane)
   Genes: DPP1
   Evidence: PMID 22345606
   Note: model.S(1658,1045) curated (PR #222)

126. PA phosphatase (1-16:1, 2-16:1), vacuolar membrane, EC 3.1.3.4, 3.1.3.81
   H2O + phosphatidate (1-16:1, 2-16:1) -> phosphate + diglyceride (1-16:1, 2-16:1) + 2 H+  (vacuolar membrane)
   Genes: DPP1
   Evidence: PMID 22345606
   Note: model.S(1658,1046) curated (PR #222)

127. PA phosphatase (1-16:1, 2-18:1), vacuolar membrane, EC 3.1.3.4, 3.1.3.81
   H2O + phosphatidate (1-16:1, 2-18:1) -> phosphate + diglyceride (1-16:1, 2-18:1) + 2 H+  (vacuolar membrane)
   Genes: DPP1
   Evidence: PMID 22345606
   Note: model.S(1658,1047) curated (PR #222)

128. PA phosphatase (1-18:0, 2-16:1), vacuolar membrane, EC 3.1.3.4, 3.1.3.81
   H2O + phosphatidate (1-18:0, 2-16:1) -> phosphate + diglyceride (1-18:0, 2-16:1) + 2 H+  (vacuolar membrane)
   Genes: DPP1
   Evidence: PMID 22345606
   Note: model.S(1658,1048) curated (PR #222)

129. PA phosphatase (1-18:0, 2-18:1), vacuolar membrane, EC 3.1.3.4, 3.1.3.81
   H2O + phosphatidate (1-18:0, 2-18:1) -> phosphate + diglyceride (1-18:0, 2-18:1) + 2 H+  (vacuolar membrane)
   Genes: DPP1
   Evidence: PMID 22345606
   Note: model.S(1658,1049) curated (PR #222)

130. PA phosphatase (1-18:1, 2-16:1), vacuolar membrane, EC 3.1.3.4, 3.1.3.81
   H2O + phosphatidate (1-18:1, 2-16:1) -> phosphate + diglyceride (1-18:1, 2-16:1) + 2 H+  (vacuolar membrane)
   Genes: DPP1
   Evidence: PMID 22345606
   Note: model.S(1658,1050) curated (PR #222)

131. PA phosphatase (1-18:1, 2-18:1), vacuolar membrane, EC 3.1.3.4, 3.1.3.81
   H2O + phosphatidate (1-18:1, 2-18:1) -> phosphate + diglyceride (1-18:1, 2-18:1) + 2 H+  (vacuolar membrane)
   Genes: DPP1
   Evidence: PMID 22345606
   Note: model.S(1658,1051) curated (PR #222)

132. DGPP phosphatase (1-16:0, 2-16:1), vacuolar membrane, EC 3.1.3.4, 3.1.3.81
   H2O + 1,2-diacylglycerol 3-diphosphate (1-16:0, 2-16:1) -> phosphatidate (1-16:0, 2-16:1) + phosphate + 2 H+  (vacuolar membrane)
   Genes: DPP1
   Evidence: PMID 22345606
   Note: model.S(1658,1898) curated (PR #222)

133. PA kinase (1-16:0, 2-16:1), vacuolar membrane
   phosphatidate (1-16:0, 2-16:1) + H+ + ATP <-> ADP + 1,2-diacylglycerol 3-diphosphate (1-16:0, 2-16:1)  (vacuolar membrane)
   Note: model.S(1658,2942) curated (PR #222)

134. DGPP phosphatase (1-16:1, 2-16:1), vacuolar membrane, EC 3.1.3.4, 3.1.3.81
   H2O + 1,2-diacylglycerol 3-diphosphate (1-16:1, 2-16:1) -> phosphate + phosphatidate (1-16:1, 2-16:1) + 2 H+  (vacuolar membrane)
   Genes: DPP1
   Evidence: PMID 22345606
   Note: model.S(1658,1899) curated (PR #222)

135. PA kinase (1-16:1, 2-16:1), vacuolar membrane
   phosphatidate (1-16:1, 2-16:1) + H+ + ATP <-> ADP + 1,2-diacylglycerol 3-diphosphate (1-16:1, 2-16:1)  (vacuolar membrane)
   Note: model.S(1658,2943) curated (PR #222)

136. DGPP phosphatase (1-18:0, 2-16:1), vacuolar membrane, EC 3.1.3.4, 3.1.3.81
   H2O + 1,2-diacylglycerol 3-diphosphate (1-18:0, 2-16:1) -> phosphate + phosphatidate (1-18:0, 2-16:1) + 2 H+  (vacuolar membrane)
   Genes: DPP1
   Evidence: PMID 22345606
   Note: model.S(1658,1900) curated (PR #222)

137. PA kinase (1-18:0, 2-16:1), vacuolar membrane
   phosphatidate (1-18:0, 2-16:1) + H+ + ATP <-> ADP + 1,2-diacylglycerol 3-diphosphate (1-18:0, 2-16:1)  (vacuolar membrane)
   Note: model.S(1658,2944) curated (PR #222)

138. DGPP phosphatase (1-18:1, 2-16:1), vacuolar membrane, EC 3.1.3.4, 3.1.3.81
   H2O + 1,2-diacylglycerol 3-diphosphate (1-18:1, 2-16:1) -> phosphate + phosphatidate (1-18:1, 2-16:1) + 2 H+  (vacuolar membrane)
   Genes: DPP1
   Evidence: PMID 22345606
   Note: model.S(1658,1901) curated (PR #222)

139. PA kinase (1-18:1, 2-16:1), vacuolar membrane
   phosphatidate (1-18:1, 2-16:1) + H+ + ATP <-> ADP + 1,2-diacylglycerol 3-diphosphate (1-18:1, 2-16:1)  (vacuolar membrane)
   Note: model.S(1658,2945) curated (PR #222)

140. DGPP phosphatase (1-16:0, 2-18:1), vacuolar membrane, EC 3.1.3.4, 3.1.3.81
   H2O + 1,2-diacylglycerol 3-diphosphate (1-16:0, 2-18:1) -> phosphate + phosphatidate (1-16:0, 2-18:1) + 2 H+  (vacuolar membrane)
   Genes: DPP1
   Evidence: PMID 22345606
   Note: model.S(1658,1902) curated (PR #222)

141. PA kinase (1-16:0, 2-18:1), vacuolar membrane
   phosphatidate (1-16:0, 2-18:1) + H+ + ATP <-> ADP + 1,2-diacylglycerol 3-diphosphate (1-16:0, 2-18:1)  (vacuolar membrane)
   Note: model.S(1658,2946) curated (PR #222)

142. DGPP phosphatase (1-16:1, 2-18:1), vacuolar membrane, EC 3.1.3.4, 3.1.3.81
   H2O + 1,2-diacylglycerol 3-diphosphate (1-16:1, 2-18:1) -> phosphate + phosphatidate (1-16:1, 2-18:1) + 2 H+  (vacuolar membrane)
   Genes: DPP1
   Evidence: PMID 22345606
   Note: model.S(1658,1903) curated (PR #222)

143. PA kinase (1-16:1, 2-18:1), vacuolar membrane
   phosphatidate (1-16:1, 2-18:1) + H+ + ATP <-> ADP + 1,2-diacylglycerol 3-diphosphate (1-16:1, 2-18:1)  (vacuolar membrane)
   Note: model.S(1658,2947) curated (PR #222)

144. DGPP phosphatase (1-18:0, 2-18:1), vacuolar membrane, EC 3.1.3.4, 3.1.3.81
   H2O + 1,2-diacylglycerol 3-diphosphate (1-18:0, 2-18:1) -> phosphate + phosphatidate (1-18:0, 2-18:1) + 2 H+  (vacuolar membrane)
   Genes: DPP1
   Evidence: PMID 22345606
   Note: model.S(1658,1904) curated (PR #222)

145. PA kinase (1-18:0, 2-18:1), vacuolar membrane
   phosphatidate (1-18:0, 2-18:1) + H+ + ATP <-> ADP + 1,2-diacylglycerol 3-diphosphate (1-18:0, 2-18:1)  (vacuolar membrane)
   Note: model.S(1658,2948) curated (PR #222)

146. DGPP phosphatase (1-18:1, 2-18:1), vacuolar membrane, EC 3.1.3.4, 3.1.3.81
   H2O + 1,2-diacylglycerol 3-diphosphate (1-18:1, 2-18:1) -> phosphate + phosphatidate (1-18:1, 2-18:1) + 2 H+  (vacuolar membrane)
   Genes: DPP1
   Evidence: PMID 22345606
   Note: model.S(1658,1905) curated (PR #222)

147. PA kinase (1-18:1, 2-18:1), vacuolar membrane
   phosphatidate (1-18:1, 2-18:1) + H+ + ATP <-> ADP + 1,2-diacylglycerol 3-diphosphate (1-18:1, 2-18:1)  (vacuolar membrane)
   Note: model.S(1658,2949) curated (PR #222)